One subsystem of BL7 (wtscott31/megasphaera-mjr8396c-gem), a genome-scale metabolic model of an organism or community that the file does not name: 23 reactions and 2 genes.

reaction | equation | compartment | EC | gene rule | PMID
2,5-dioxopentanoate:NADP+ 5-oxidoreductase | H2O + NADP + 2,5-Dioxopentanoate <-> 2 H+ + NADPH + 2-Oxoglutarate | cytosol | 1.2.1.3 | APHX01000023_1_130 or APHX01000023_1_75 | -
Acetaldehyde:NAD+ oxidoreductase | H2O + NAD + Acetaldehyde -> 2 H+ + NADH + Acetate | cytosol | 1.2.1.3 | APHX01000023_1_130 or APHX01000023_1_75 | -
3-aminopropanal:NAD+ oxidoreductase | 2 H+ + NADH + beta-Alanine <-> H2O + NAD + 3-Aminopropanal | cytosol | 1.2.1.3 | APHX01000023_1_130 or APHX01000023_1_75 | -
D-Glyceraldehyde:NAD+ oxidoreductase | H2O + NAD + D-Glyceraldehyde -> 2 H+ + NADH + Glycerate | cytosol | 1.2.1.3 | APHX01000023_1_130 or APHX01000023_1_75 | -
4-Aminobutyraldehyde:NAD+ oxidoreductase | H2O + NADP + 4-Aminobutanal -> 2 H+ + NADPH + GABA | cytosol | 1.2.1.3 | APHX01000023_1_130 or APHX01000023_1_75 | -
4-aminobutanal:NAD+ 1-oxidoreductase | H2O + NAD + 4-Aminobutanal -> 2 H+ + NADH + GABA | cytosol | 1.2.1.3 | APHX01000023_1_130 or APHX01000023_1_75 | -
Indole-3-acetaldehyde:NAD+ oxidoreductase | H2O + NAD + Indoleacetaldehyde <-> 2 H+ + NADH + Indoleacetate | cytosol | 1.2.1.3 | APHX01000023_1_130 or APHX01000023_1_75 | -
2-Propyn-1-al:NAD+ oxidoreductase | H2O + NAD + 2-Propyn-1-al <-> 2 H+ + NADH + Propynoate | cytosol | 1.2.1.3 | APHX01000023_1_130 or APHX01000023_1_75 | -
D-Glucuronolactone:NAD+ oxidoreductase | 2 H2O + NAD + Glucurone -> 3 H+ + NADH + D-Glucarate | cytosol | 1.2.1.3 | APHX01000023_1_130 or APHX01000023_1_75 | -
4-Trimethylammoniobutanal:NAD+ 1-oxidoreductase | H2O + NAD + 4-Trimethylammoniobutanal <-> 2 H+ + NADH + gamma-butyrobetaine | cytosol | 1.2.1.3 | APHX01000023_1_130 or APHX01000023_1_75 | -
3,4-Dihydroxyphenylacetaldehyde:NAD+ oxidoreductase | H2O + NAD + Protocatechuatealdehyde <-> 2 H+ + NADH + Homoprotocatechuate | cytosol | 1.2.1.3 | APHX01000023_1_130 or APHX01000023_1_75 | -
(S)-Methylmalonate semialdehyde:NAD+ oxidoreductase | H2O + NAD + 3-Oxo-2-methylpropanoate <-> 2 H+ + NADH + Methylmalonate | cytosol | 1.2.1.3 | APHX01000023_1_130 or APHX01000023_1_75 | -
Imidazole acetaldehyde:NAD+ oxidoreductase | H2O + NAD + Imidazole acetaldehyde <-> 2 H+ + NADH + 4-Imidazoleacetate | cytosol | 1.2.1.3 | APHX01000023_1_130 or APHX01000023_1_75 | -
3alpha,7alpha-Dihydroxy-5beta-cholestan-26-al:NAD+ oxidoreductase | H2O + NAD + 3alpha,7alpha-Dihydroxy-5beta-cholestan-26-al <-> 2 H+ + NADH + 3alpha,7alpha-Dihydroxy-5beta-cholestanate | cytosol | 1.2.1.3 | APHX01000023_1_130 or APHX01000023_1_75 | -
3,4-Dihydroxymandelaldehyde:NAD+ oxidoreductase | H2O + NAD + 3,4-Dihydroxymandelaldehyde <-> 2 H+ + NADH + Dihydroxymandelic acid | cytosol | 1.2.1.3 | APHX01000023_1_130 or APHX01000023_1_75 | -
3-Methoxy-4-hydroxyphenylglycolaldehyde:NAD+ oxidoreductase | H2O + NAD + 3-Methoxy-4-hydroxyphenylglycolaldehyde <-> 2 H+ + NADH + Vanillylmandelic acid | cytosol | 1.2.1.3 | APHX01000023_1_130 or APHX01000023_1_75 | -
5-Hydroxyindoleacetaldehyde:NAD+ oxidoreductase | H2O + NAD + 5-Hydroxyindoleacetaldehyde <-> 2 H+ + NADH + 5-Hydroxyindoleacetate | cytosol | 1.2.1.3 | APHX01000023_1_130 or APHX01000023_1_75 | -
N4-Acetylaminobutanal:NAD+ oxidoreductase | H2O + NAD + N4-Acetylaminobutanal <-> 2 H+ + NADH + 4-Acetamidobutanoate | cytosol | 1.2.1.3 | APHX01000023_1_130 or APHX01000023_1_75 | -
Chloroacetaldehyde:NAD+ oxidoreductase | H2O + NAD + 2-Chloroethanal <-> 2 H+ + NADH + Chloroacetic acid | cytosol | 1.2.1.3 | APHX01000023_1_130 or APHX01000023_1_75 | -
Aldehyde:NAD+ oxidoreductase | H2O + NAD + Perillaldehyde <-> 2 H+ + NADH + Perillic acid | cytosol | 1.2.1.3 | APHX01000023_1_130 or APHX01000023_1_75 | -
1-octanal dehydrogenase (NAD+) | H2O + NAD + octanal <-> 2 H+ + NADH + octanoate | cytosol | 1.2.1.3 | APHX01000023_1_130 or APHX01000023_1_75 | -
fatty aldehyde dehydrogenase | H2O + NAD + 1-Octanal <-> 2 H+ + NADH + octanoate | cytosol | 1.2.1.3 | APHX01000023_1_130 or APHX01000023_1_75 | -
3-Butyn-1-al:NAD+ oxidoreductase | H2O + NAD + 3-Butyn-1-al <-> 2 H+ + NADH + 3-Butynoate | cytosol | 1.2.1.3 | APHX01000023_1_130 or APHX01000023_1_75 | -

Genes: APHX01000023_1_130, APHX01000023_1_75

Subsystem: limonene degradation IV (anaerobic)